One subsystem of AGORA 1.03 Achromobacter xylosoxidans NBRC 15126 = ATCC 27061, a genome-scale metabolic model of Achromobacter xylosoxidans NBRC 15126 = ATCC 27061: 19 reactions and 13 genes.

- 2-Octaprenyl-3-methyl-6-methoxy-1,4-benzoquinone + NADPH + O2 -> H2O + NADP+ + 2-Octaprenyl-3-methyl-5-hydroxy-6-methoxy-1,4-benzoquinone in the cytosol. oxidoreductase, encoded by g.208127.CDS.68 or g.208127.CDS.5272.
- chorismate -> 4-hydroxybenzoate + pyruvate in the cytosol. Chorismate pyruvate lyase (EC 4.1.3.40), encoded by g.208127.CDS.2034.
- 4-hydroxybenzoate + all-trans-Octaprenyl diphosphate -> 3-Octaprenyl-4-hydroxybenzoate + Diphosphate in the cytosol. Hydroxybenzoate octaprenyltransferase (EC 2.5.1.39), encoded by g.208127.CDS.6030.
- 3-Octaprenyl-4-hydroxybenzoate + H+ -> 2-Octaprenylphenol + CO2 in the cytosol. Octaprenyl-hydroxybenzoate decarboxylase (EC 4.1.1.98), encoded by g.208127.CDS.5419 or g.208127.CDS.5530.
- 2-Octaprenylphenol + H+ + NADPH + O2 -> 2-Octaprenyl-6-hydroxyphenol + H2O + NADP+ in the cytosol. R04987, encoded by g.208127.CDS.786.
- 2-Octaprenyl-6-hydroxyphenol + S-Adenosyl-L-methionine -> 2-Octaprenyl-6-methoxyphenol + S-Adenosyl-L-homocysteine + H+ in the cytosol. 2-octaprenyl-6-hydroxyphenol methylase (EC 2.1.1.222), encoded by unknown gene.
- 2-Octaprenyl-6-methoxyphenol + O2 -> 2-Octaprenyl-6-methoxy-1,4-benzoquinone + H2O in the cytosol. 2-octaprenyl-6-methoxyphenol hydroxylase, encoded by g.208127.CDS.953.
- 2-Octaprenyl-6-methoxyphenol + 2 ATP + 3 H2O + NAD+ -> 2-Octaprenyl-6-methoxy-1,4-benzoquinol + 2 ADP + 3 H+ + NADH + 2 phosphate in the cytosol. 2-octaprenyl-6-methoxyphenol hydroxylase (anaerobic), no gene assigned.
- 2-Octaprenyl-6-methoxy-1,4-benzoquinol + S-Adenosyl-L-methionine -> 2-Octaprenyl-3-methyl-6-methoxy- 1,4-benzoquinol + S-Adenosyl-L-homocysteine + H+ in the cytosol. 2-Octaprenyl-6-methoxy-benzoquinol methylase (EC 2.1.1.201), no gene assigned.
- 2-Octaprenyl-3-methyl-6-methoxy- 1,4-benzoquinol + 2 ATP + 3 H2O + NAD+ -> 2-Octaprenyl-3-methyl-5-hydroxy-6-methoxy-1,4-benzoquinol + 2 ADP + 3 H+ + NADH + 2 phosphate in the cytosol. 2-Octaprenyl-3-methyl-6-methoxy-1,4-benzoquinol hydroxylase (anaerobic), no gene assigned.
- 2-Octaprenyl-3-methyl-5-hydroxy-6-methoxy-1,4-benzoquinol + S-Adenosyl-L-methionine -> S-Adenosyl-L-homocysteine + H+ + Ubiquinol-8 in the cytosol. 3-Dimethylubiquinonol 3-methyltransferase (EC 2.1.1.64), no gene assigned.
- S-Adenosyl-L-homocysteine + H+ + Menaquinone 7 -> 2-Demethylmenaquinone 7 + S-Adenosyl-L-methionine in the cytosol. S-adenosylmethione:2-demthylmenaquinone methyltransferase (menaquinone 7), reversed, encoded by unknown gene.
- 2-Demethylmenaquinone 7 + CO2 + NADH + Diphosphate -> 1,4-Dihydroxy-2-naphthoate + all-trans-Heptaprenyl diphosphate + NAD+ in the cytosol. 1,4-dihydroxy-2-naphthoate polyprenyltransferase, encoded by unknown gene.
- 1,4-Dihydroxy-2-naphthoate + H+ + all-trans-Octaprenyl diphosphate -> 2-Demethylmenaquinol 8 + CO2 + Diphosphate in the cytosol. 1,4-dihydroxy-2-naphthoate octaprenyltransferase (EC 2.5.1.74), encoded by unknown gene.
- 2-Demethylmenaquinone 8 + S-Adenosyl-L-methionine <-> S-Adenosyl-L-homocysteine + H+ + Menaquinone 8 in the cytosol. S-adenosylmethione:2-demthylmenaquinone methyltransferase (menaquinone 8), encoded by g.208127.CDS.597.
- S-Adenosyl-L-methionine + Demethylphylloquinone <-> S-Adenosyl-L-homocysteine + H+ + phylloquinone in the cytosol. 2-heptaprenyl-1,4-naphthoquinone methyltransferase (EC 2.1.1.163), encoded by g.208127.CDS.597.
- 2-Octaprenylphenol + 2 ATP + 3 H2O + NAD+ -> 2-Octaprenyl-6-hydroxyphenol + 2 ADP + 3 H+ + NADH + 2 phosphate in the cytosol. 2-Octaprenylphenol hydroxylase (anaerobic), no gene assigned.
- H+ + O-Succinylbenzoyl-CoA -> 1,4-Dihydroxy-2-naphthoyl-CoA + H2O in the cytosol. 1,4-dihydroxy-2-naphthoyl-CoA synthase, encoded by g.208127.CDS.4156 or (g.208127.CDS.5325 or g.208127.CDS.5257 or g.208127.CDS.4384).
- O-Succinylbenzoyl-CoA -> CoA + 1,4-Dihydroxy-2-naphthoate in the cytosol. naphthoate synthase (EC 4.1.3.36), encoded by g.208127.CDS.4156 or (g.208127.CDS.5257 or g.208127.CDS.4384 or g.208127.CDS.5325).

Subsystem: Ubiquinone and other terpenoid-quinone biosynthesis